Pathway: Selenocompound metabolism - Blochmannia endosymbiont of Polyrhachis (Hedomyrma) turneri 675
KEGG pathway bed00450
Organism: Blochmannia endosymbiont of Polyrhachis (Hedomyrma) turneri 675 (Prokaryotes > Bacteria > Enterobacteria > Blochmanniella)
The steps and any description are KEGG's general ones. This genome's genes are matched to them by orthology.
Class: Metabolism > Metabolism of other amino acids

[Reactions]
- L-Selenocysteine => L-Alanine + Hydrogen selenide. L-Selenocysteine + Reduced acceptor <=> Hydrogen selenide + L-Alanine + Acceptor (R03599, EC 4.4.1.16). Catalysed by cysteine desulfurase / selenocysteine lyase: sufS (BTURN675_355).
- Selenate => Adenylyl selenate. ATP + Selenate <=> Diphosphate + Adenylyl selenate (R04929, EC 2.7.7.4). Catalysed by sulfate adenylyltransferase subunit 1: cysN (BTURN675_158); sulfate adenylyltransferase subunit 2: cysD (BTURN675_157).
- L-Selenocysteine => L-Selenocystathionine. O-Phosphorylhomoserine + L-Selenocysteine <=> L-Selenocystathionine + Orthophosphate (R04944, EC 2.5.1.48). Catalysed by cystathionine gamma-synthase: metB (BTURN675_598).
- L-Selenocystathionine => Selenohomocysteine. L-Selenocystathionine + H2O <=> Selenohomocysteine + Ammonia + Pyruvate (R04941, EC 4.4.1.13). Catalysed by cysteine-S-conjugate beta-lyase: metC (BTURN675_063).
- Selenohomocysteine => L-Selenomethionine. Selenohomocysteine + 5-Methyltetrahydropteroyltri-L-glutamate <=> L-Selenomethionine + Tetrahydropteroyltri-L-glutamate (R09365, EC 2.1.1.14). Catalysed by 5-methyltetrahydropteroyltriglutamate--homocysteine methyltransferase: metE (BTURN675_628).
- L-Selenomethionine => Selenomethionyl-tRNA(Met). ATP + L-Selenomethionine + tRNA(Met) <=> AMP + Diphosphate + Selenomethionyl-tRNA(Met) (R04773, EC 6.1.1.10). Catalysed by methionyl-tRNA synthetase: metG (BTURN675_465).
- L-Selenocysteine => L-Selenocystathionine. O-Succinyl-L-homoserine + L-Selenocysteine <=> L-Selenocystathionine + Succinate (R04946, EC 2.5.1.48). Catalysed by cystathionine gamma-synthase: metB.
- Selenite => Hydrogen selenide. Hydrogen selenide + 3 NADP+ + 3 H2O <=> Selenite + 3 NADPH + 5 H+ (R03596, EC 1.8.1.9). Catalysed by thioredoxin reductase (NADPH): trxB (BTURN675_377).
- Methylselenic acid => Methaneselenol. 2 NADPH + 2 H+ + Methylselenic acid <=> 2 NADP+ + 2 H2O + Methaneselenol (R09372, EC 1.8.1.9). Catalysed by thioredoxin reductase (NADPH): trxB.
